Methylocystis_spSB2 (SergioBordel/ModelsMethanotrophs): D-Alanine metabolism
Organism: an organism or community that the file does not name
3 reactions and 2 genes.
The model file names no subsystems; reactions are grouped by the subsystem or pathway that their identifiers have in BiGG, VMH, KEGG or MetaCyc, so a group may be only a fragment of its pathway.

- L-Alanine ⇌ D-Alanine in the cytosol_0. alanine racemase (EC 5.1.1.1), encoded by 6666666.375241.peg.3424.
- 2-Oxoglutarate + D-Alanine ⇌ Pyruvate + D-Glutamate in the cytosol_0. D-Alanine:2-oxoglutarate aminotransferase (EC 2.6.1.21), encoded by 6666666.375241.peg.1202 or 6666666.375241.peg.1202.
- ATP + 2 D-Alanine → ADP + Phosphate + H+ + Ala-Ala in the cytosol_0. D-AlanineD-Alanine ligase (ADP-forming) (EC 6.3.2.4), no gene assigned.

Genes: 6666666.375241.peg.1202, 6666666.375241.peg.3424